1386087.3 (emmamglass/PATHGENN): Retinol metabolism
Organism: Neisseria meningitidis LNP21362
3 reactions and 3 genes.
The model file names no subsystems; reactions are grouped by the subsystem or pathway that their identifiers have in BiGG, VMH, KEGG or MetaCyc, so a group may be only a fragment of its pathway.
Identifiers like nmn:NMCC_0488 are KEGG genes, often of other species, which seem to stand in for this genome's matching genes.

1. Retinol Dehydrogenase (rxn32074_c), EC 1.1.1.1, 1.1.1.105
   Retinol + NAD <-> Retinal + NADH + H+  (cytosol)
   Genes: nmn:NMCC_0488 or nme:NMB1304

2. Retinol: Nadp+ Oxidoreductase (rxn33016_c), EC 1.1.1.-, 1.1.1.300
   NADP + Retinol <-> NADPH + H+ + Retinal  (cytosol)
   Genes: evi:Echvi_3364

3. rxn11894 (rxn11894_c), EC 1.1.1.-
   9-cis-Retinol + NADP <-> 9-cis-Retinal + NADPH + H+  (cytosol)
   Genes: evi:Echvi_3364

Genes: nmn:NMCC_0488, nme:NMB1304, evi:Echvi_3364